One subsystem of AGORA2 Corynebacterium variabile Mu292, a genome-scale metabolic model of Corynebacterium variabile Mu292, version 2.01: 20 reactions and 17 genes.

- L-cystathionine + H2O => 2-Oxobutanoate + L-cysteine + Ammonium in the cytosol. Cystathionine G-Lyase (EC 4.4.1.1), encoded by CVAR292_RS07545.
- L-cysteine + H2O => Hydrogen sulfide + Ammonium + Pyruvate in the cytosol. Cysteine Desulfhydrase (EC 4.4.1.1), encoded by CVAR292_RS07545.
- O-Acetyl-L-homoserine + Hydrogen sulfide => Acetate + H+ + L-homocysteine in the cytosol. O-acetylhomoserine (thiol)-lyase (EC 2.5.1.49), encoded by CVAR292_RS00700.
- O-Acetyl-L-homoserine + Reduced thioredoxin + thiosulfate(2-) <=> Acetate + H+ + L-homocysteine + Sulfite + Oxidized thioredoxin in the cytosol. O-Acetyl-L-homoserine acetate-lyase (EC 2.5.1.49), encoded by CVAR292_RS00700.
- O-Acetyl-L-serine + Reduced thioredoxin + thiosulfate(2-) <=> Acetate + L-cysteine + H+ + Sulfite + Oxidized thioredoxin in the cytosol. cysteine synthase (Thiosulfate) (EC 2.5.1.47), encoded by CVAR292_RS12235 or CVAR292_RS00720.
- L-Methionine Sulfoxide + Reduced thioredoxin <=> H2O + L-methionine + Oxidized thioredoxin in the cytosol. L-methionine-S-oxide reductase, reversible (EC 1.8.4.13, 1.8.4.14), encoded by CVAR292_RS14150.
- ATP + H2O + L-methionine => S-Adenosyl-L-methionine + phosphate + Diphosphate in the cytosol. Methionine Adenosyltransferase (EC 2.5.1.6), encoded by CVAR292_RS09140.
- 5 Methyltetrahydropteroyltri L glutamate + S-Adenosyl-L-homocysteine + H+ <=> S-Adenosyl-L-methionine + Tetrahydropteroyltri L glutamate in the cytosol. Methyltransferase (EC 2.1.1.-), encoded by CVAR292_RS10465.
- S-Adenosyl-L-methionine + L-homocysteine => S-Adenosyl-L-homocysteine + H+ + L-methionine in the cytosol. homocysteine S-methyltransferase (EC 2.1.1.10), encoded by CVAR292_RS13995.
- S-Adenosyl-L-homocysteine + H2O <=> Adenosine + L-homocysteine in the cytosol. Adenosylhomocysteinase (EC 3.3.1.1), encoded by CVAR292_RS00310.
- L-homocysteine + S-Methyl-L-methionine => H+ + 2 L-methionine in the cytosol. Homocysteine Methyltransferase (EC 2.1.1.10), encoded by CVAR292_RS13995.
- 5 Methyltetrahydropteroyltri L glutamate + L-homocysteine => L-methionine + Tetrahydropteroyltri L glutamate in the cytosol. 5 methyltetrahydropteroyltriglutamate homocysteine S methyltransferase (EC 2.1.1.14), encoded by CVAR292_RS10465.
- S-Adenosyl-L-homocysteine + H2O <=> Adenine + S-Ribosyl-L-homocysteine in the cytosol. S-adenosylhomocysteine nucleosidase reversible (EC 3.2.2.9), encoded by CVAR292_RS01100 and CVAR292_RS01100.
- O-Acetyl-L-serine + Hydrogen sulfide => Acetate + L-cysteine + H+ in the cytosol. cysteine synthase (EC 2.5.1.47), encoded by (CVAR292_RS12235 or CVAR292_RS00720) or CVAR292_RS07825.
- Hydrogen sulfide + O-Succinyl-L-homoserine => H+ + L-homocysteine + Succinate in the cytosol. O-succinylhomoserine lyase (H2S), irreversible (EC 4.2.99.9), encoded by CVAR292_RS00700.
- L-cystathionine + H2O => L-homocysteine + Ammonium + Pyruvate in the cytosol. cystathionine b-lyase (EC 4.4.1.8), encoded by CVAR292_RS12855.
- Acetyl-CoA + L-homoserine <=> O-Acetyl-L-homoserine + CoA in the cytosol. homoserine O-trans-acetylase (EC 2.3.1.31), encoded by CVAR292_RS13265 or CVAR292_RS00705.
- Phosphoadenosine phosphosulfate + Reduced thioredoxin => 2 H+ + adenosine 3,5-bismonophosphate(4-) + Sulfite + Oxidized thioredoxin in the cytosol. RE3009C, encoded by CVAR292_RS10560 and CVAR292_RS10560.
- Acetyl-CoA + L-serine => O-Acetyl-L-serine + CoA in the cytosol. Serine acetyltransferase (EC 2.3.1.30), encoded by CVAR292_RS12230.
- L-serine => Ammonium + Pyruvate in the cytosol. L-Serine Ammonia-Lyase Ec:4.3.1.17, encoded by CVAR292_RS06085 and CVAR292_RS06085.

Genes: CVAR292_RS10465, CVAR292_RS00310, CVAR292_RS01100, CVAR292_RS00700, CVAR292_RS07545, CVAR292_RS12235, CVAR292_RS00720, CVAR292_RS07825, CVAR292_RS12855, CVAR292_RS13995, CVAR292_RS13265, CVAR292_RS00705, CVAR292_RS09140, CVAR292_RS14150, CVAR292_RS10560, CVAR292_RS12230, CVAR292_RS06085

Subsystem: Methionine and cysteine metabolism